bin20.mdl (vicru93/Community-scale-metabolic-modelling-in-AD): Pyrimidine metabolism
Organism: an organism or community that the file does not name
31 reactions and 37 genes.
The model file names no subsystems; reactions are grouped by the subsystem or pathway that their identifiers have in BiGG, VMH, KEGG or MetaCyc, so a group may be only a fragment of its pathway.

1. ATP:CMP phosphotransferase (rxn00364_c0), EC 2.7.4.25, 2.7.4.14
   ATP + CMP + H+ <-> ADP + CDP  (cytosol)
   Genes: bin20.fa_assembly.RAST.CDS.1779_mRNA and bin20.fa_assembly.RAST.CDS.1779

2. ATP:CDP phosphotransferase (rxn00409_c0), EC 2.7.4.6
   ATP + CDP <-> ADP + CTP  (cytosol)
   Genes: bin20.fa_assembly.RAST.CDS.2390 and bin20.fa_assembly.RAST.CDS.2390_mRNA

3. CTP diphosphohydrolase (diphosphate-forming) (rxn00367_c0), EC 3.6.1.8, 3.6.1.65, 3.6.1.-
   H2O + CTP -> PPi + CMP + 2 H+  (cytosol)
   Genes: bin20.fa_assembly.RAST.CDS.1804 and bin20.fa_assembly.RAST.CDS.1804_mRNA

4. 2'-Deoxycytidine diphosphate:oxidized-thioredoxin 2'-oxidoreductase (rxn06076_c0), EC 1.17.4.1
   CDP + trdrd -> H2O + dCDP + trdox  (cytosol)

5. ATP:dCDP phosphotransferase (rxn01673_c0), EC 2.7.4.6
   ATP + dCDP <-> ADP + dCTP  (cytosol)
   Genes: bin20.fa_assembly.RAST.CDS.2390 and bin20.fa_assembly.RAST.CDS.2390_mRNA

6. ATP:dCMP phosphotransferase (rxn01219_c0), EC 2.7.4.25, 2.7.4.14
   ATP + H+ + dCMP <-> ADP + dCDP  (cytosol)
   Genes: bin20.fa_assembly.RAST.CDS.1779_mRNA and bin20.fa_assembly.RAST.CDS.1779

7. NADPH:oxidized-thioredoxin oxidoreductase (rxn05289_c0), EC 1.8.1.9, 1.6.4.5
   NADPH + H+ + trdox <-> NADP + trdrd  (cytosol)
   Genes: bin20.fa_assembly.RAST.CDS.2924 and bin20.fa_assembly.RAST.CDS.2924_mRNA

8. 2'-Deoxyuridine 5'-diphosphate:oxidized-thioredoxin 2'-oxidoreductase (rxn06075_c0), EC 1.17.4.1
   UDP + trdrd -> H2O + dUDP + trdox  (cytosol)

9. ATP:dUDP phosphotransferase (rxn01678_c0), EC 2.7.4.6
   ATP + dUDP <-> ADP + dUTP  (cytosol)
   Genes: bin20.fa_assembly.RAST.CDS.2390 and bin20.fa_assembly.RAST.CDS.2390_mRNA

10. dUTP nucleotidohydrolase (rxn01519_c0), EC 3.6.1.19, 3.6.1.23
   H2O + dUTP -> PPi + 2 H+ + dUMP  (cytosol)
   Genes: bin20.fa_assembly.RAST.CDS.969_mRNA and bin20.fa_assembly.RAST.CDS.969

11. ATP:dUMP phosphotransferase (rxn01517_c0), EC 2.7.4.4, 2.7.4.9
   ATP + H+ + dUMP <-> ADP + dUDP  (cytosol)
   Genes: bin20.fa_assembly.RAST.CDS.2290_mRNA and bin20.fa_assembly.RAST.CDS.2290

12. 2'-Deoxyuridine 5'-monophosphate phosphohydrolase (rxn01521_c0), EC 3.1.3.5
   H2O + dUMP -> Phosphate + Deoxyuridine  (cytosol)
   Genes: (bin20.fa_assembly.RAST.CDS.776_mRNA and bin20.fa_assembly.RAST.CDS.776) or (bin20.fa_assembly.RAST.CDS.2888 and bin20.fa_assembly.RAST.CDS.2793 and bin20.fa_assembly.RAST.CDS.2188_mRNA and bin20.fa_assembly.RAST.CDS.2793_mRNA and bin20.fa_assembly.RAST.CDS.2188 and bin20.fa_assembly.RAST.CDS.2888_mRNA)

13. deoxyuridine:orthophosphate 2-deoxy-D-ribosyltransferase (rxn01799_c0), EC 2.4.2.1, 2.4.2.3, 2.4.2.4, 2.4.2.23
   Phosphate + Deoxyuridine <-> Uracil + deoxyribose-1-phosphate  (cytosol)
   Genes: bin20.fa_assembly.RAST.CDS.1750_mRNA and bin20.fa_assembly.RAST.CDS.1750

14. RXN-8850 (rxn37797_c0), EC 2.1.1.148
   NADPH + H+ + 5-10-Methylenetetrahydrofolate + dUMP <-> NADP + Tetrahydrofolate + dTMP  (cytosol)
   Genes: bin20.fa_assembly.RAST.CDS.1572_mRNA and bin20.fa_assembly.RAST.CDS.1572

15. Thymidylate 5'-phosphohydrolase (rxn01145_c0), EC 3.1.3.5, 3.1.3.35
   H2O + dTMP -> Phosphate + Thymidine  (cytosol)
   Genes: (bin20.fa_assembly.RAST.CDS.776_mRNA and bin20.fa_assembly.RAST.CDS.776) or (bin20.fa_assembly.RAST.CDS.2888 and bin20.fa_assembly.RAST.CDS.2793 and bin20.fa_assembly.RAST.CDS.2188_mRNA and bin20.fa_assembly.RAST.CDS.2793_mRNA and bin20.fa_assembly.RAST.CDS.2188 and bin20.fa_assembly.RAST.CDS.2888_mRNA)

16. ATP:dTMP phosphotransferase (rxn01513_c0), EC 2.7.4.9, 2.7.4.12, 2.7.4.13
   ATP + H+ + dTMP <-> ADP + dTDP  (cytosol)
   Genes: bin20.fa_assembly.RAST.CDS.2290_mRNA and bin20.fa_assembly.RAST.CDS.2290

17. ATP:dTDP phosphotransferase (rxn01512_c0), EC 2.7.4.6
   ATP + dTDP <-> ADP + TTP  (cytosol)
   Genes: bin20.fa_assembly.RAST.CDS.2390 and bin20.fa_assembly.RAST.CDS.2390_mRNA

18. ATP:2'-deoxy-5-hydroxymethylcytidine-5'-diphosphate phosphotransferase (rxn00107_c0), EC 2.7.4.6
   ATP + 2'-Deoxy-5-hydroxymethylcytidine-5'-diphosphate -> ADP + 2'-Deoxy-5-hydroxymethylcytidine-5'-triphosphate  (cytosol)
   Genes: bin20.fa_assembly.RAST.CDS.2390 and bin20.fa_assembly.RAST.CDS.2390_mRNA

19. 2'-Deoxycytidine 5'-monophosphate phosphohydrolase (rxn01218_c0), EC 3.1.3.-, 3.1.3.5
   H2O + dCMP -> Phosphate + Deoxycytidine  (cytosol)
   Genes: (bin20.fa_assembly.RAST.CDS.776_mRNA and bin20.fa_assembly.RAST.CDS.776) or (bin20.fa_assembly.RAST.CDS.2888 and bin20.fa_assembly.RAST.CDS.2793 and bin20.fa_assembly.RAST.CDS.2188_mRNA and bin20.fa_assembly.RAST.CDS.2793_mRNA and bin20.fa_assembly.RAST.CDS.2188 and bin20.fa_assembly.RAST.CDS.2888_mRNA)

20. (S)-Dihydroorotate amidohydrolase (rxn01465_c0), EC 3.5.2.3
   H2O + S-Dihydroorotate <-> H+ + N-Carbamoyl-L-aspartate  (cytosol)
   Genes: bin20.fa_assembly.RAST.CDS.2662 and bin20.fa_assembly.RAST.CDS.2662_mRNA

21. Cytidine-5'-monophosphate phosphohydrolase (rxn00363_c0), EC 3.1.3.91, 3.1.3.5
   H2O + CMP -> Phosphate + Cytidine  (cytosol)
   Genes: (bin20.fa_assembly.RAST.CDS.776_mRNA and bin20.fa_assembly.RAST.CDS.776) or (bin20.fa_assembly.RAST.CDS.2888 and bin20.fa_assembly.RAST.CDS.2793 and bin20.fa_assembly.RAST.CDS.2188_mRNA and bin20.fa_assembly.RAST.CDS.2793_mRNA and bin20.fa_assembly.RAST.CDS.2188 and bin20.fa_assembly.RAST.CDS.2888_mRNA)

22. Carbamoyl-phosphate:L-aspartate carbamoyltransferase (rxn01018_c0), EC 2.1.3.2
   L-Aspartate + Carbamoylphosphate -> Phosphate + H+ + N-Carbamoyl-L-aspartate  (cytosol)
   Genes: bin20.fa_assembly.RAST.CDS.461 and bin20.fa_assembly.RAST.CDS.461_mRNA and bin20.fa_assembly.RAST.CDS.242_mRNA and bin20.fa_assembly.RAST.CDS.242

23. ATP:UDP phosphotransferase (rxn00117_c0), EC 2.7.4.6
   ATP + UDP <-> ADP + UTP  (cytosol)
   Genes: bin20.fa_assembly.RAST.CDS.2390 and bin20.fa_assembly.RAST.CDS.2390_mRNA

24. Uridine triphosphate pyrophosphohydrolase (rxn00463_c0), EC 3.6.1.19, 3.6.1.8
   H2O + UTP -> PPi + 2 H+ + UMP  (cytosol)
   Genes: bin20.fa_assembly.RAST.CDS.1804 and bin20.fa_assembly.RAST.CDS.1804_mRNA

25. Uridine 5'-monophosphate phosphohydrolase (rxn00708_c0), EC 3.1.3.5
   H2O + UMP -> Phosphate + Uridine  (cytosol)
   Genes: (bin20.fa_assembly.RAST.CDS.776_mRNA and bin20.fa_assembly.RAST.CDS.776) or (bin20.fa_assembly.RAST.CDS.2888 and bin20.fa_assembly.RAST.CDS.2793 and bin20.fa_assembly.RAST.CDS.2188_mRNA and bin20.fa_assembly.RAST.CDS.2793_mRNA and bin20.fa_assembly.RAST.CDS.2188 and bin20.fa_assembly.RAST.CDS.2888_mRNA)

26. ATP:UMP phosphotransferase (rxn00119_c0), EC 2.7.4.22, 2.7.4.4, 2.7.4.14
   ATP + H+ + UMP <-> ADP + UDP  (cytosol)
   Genes: bin20.fa_assembly.RAST.CDS.1108

27. UTP:L-glutamine amido-ligase (ADP-forming) (rxn00412_c0), EC 6.3.4.2
   H2O + ATP + L-Glutamine + UTP -> ADP + Phosphate + L-Glutamate + CTP + 2 H+  (cytosol)
   Genes: bin20.fa_assembly.RAST.CDS.1222_mRNA and bin20.fa_assembly.RAST.CDS.1222

28. UTP:ammonia ligase(ADP-forming) (rxn00410_c0), EC 6.3.4.2
   ATP + NH3 + UTP -> ADP + Phosphate + CTP + 2 H+  (cytosol)
   Genes: bin20.fa_assembly.RAST.CDS.1222_mRNA and bin20.fa_assembly.RAST.CDS.1222

29. (S)-dihydroorotate:NAD+ oxidoreductase (rxn01361_c0), EC 1.3.3.2, 1.3.1.14
   NAD + S-Dihydroorotate -> NADH + H+ + Orotate  (cytosol)

30. Orotidine-5'-phosphate:diphosphate phospho-alpha-D-ribosyl-transferase (rxn01362_c0), EC 2.4.2.10
   PRPP + Orotate -> PPi + H+ + Orotidylic acid  (cytosol)
   Genes: bin20.fa_assembly.RAST.CDS.445_mRNA and bin20.fa_assembly.RAST.CDS.445

31. orotidine-5'-phosphate carboxy-lyase (UMP-forming) (rxn00710_c0), EC 4.1.1.23
   H+ + Orotidylic acid -> CO2 + UMP  (cytosol)
   Genes: bin20.fa_assembly.RAST.CDS.308 and bin20.fa_assembly.RAST.CDS.308_mRNA